The Consensus Genome-Scale Metabolic Model of Yeast (hongzhonglu/digital_cell_course): Sphingolipid metabolism
Organism: Saccharomyces cerevisiae S288C
77 reactions and 7 genes.

- H2O + mannosylinositol phosphorylceramide A (C24) → ceramide-1 (C24) + mannose-1D-myo-inositol 1-phosphate in the endoplasmic reticulum. IPS phospholipase C (EC 3.1.4.-), encoded by ISC1. PMID 11006294, 18296751.
- ceramide-1 (C24) + H+ + NADPH + oxygen → ceramide-2 (C24) + H2O + NADP(+) in the endoplasmic reticulum. ceramide-1 hydroxylase (24C) (EC 1.-.-.-), encoded by SUR2. PMID 18296751, 9368039.
- ceramide-2 (C24) + H+ + NADPH + oxygen → ceramide-3 (C24) + H2O + NADP(+) in the endoplasmic reticulum. ceramide-3 synthase (24C) (EC 1.-.-.-), encoded by SCS7. PMID 18296751, 9368039.
- ceramide-3 (C24) + H+ + NADPH + oxygen → ceramide-4 (C24) + H2O + NADP(+) in the endoplasmic reticulum. ceramide-4 synthase (24C) (EC 1.-.-.-), encoded by SCS7. PMID 18296751, 9368039.
- ceramide-2 (C24) + H2O → lignoceric acid + phytosphingosine in the endoplasmic reticulum. dihydroceramidase (EC 3.5.1.-), encoded by YDC1. PMID 10900202, 18296751. model.S(611,299) curated (PR #222)
- lignoceric acid + sphinganine ⇌ ceramide-1 (C24) + H2O in the endoplasmic reticulum. dihydroceramidase (EC 3.5.1.-), encoded by YDC1. PMID 10900202, 18296751. model.S(611,297) curated (PR #222)
- ceramide-1 (C24) + H+ + NADPH + oxygen → ceramide-2' (C24) + H2O + NADP(+) in the endoplasmic reticulum. ceramide-1 hydroxylase (24C) (EC 1.-.-.-), encoded by SCS7. PMID 18296751, 9368039.
- H2O + mannosylinositol phosphorylceramide A (C26) → ceramide-1 (C26) + mannose-1D-myo-inositol 1-phosphate in the endoplasmic reticulum. IPS phospholipase C (EC 3.1.4.-), encoded by ISC1. PMID 11006294, 18296751.
- ceramide-1 (C26) + H+ + NADPH + oxygen → ceramide-2 (C26) + H2O + NADP(+) in the endoplasmic reticulum. ceramide-1 hydroxylase (26C) (EC 1.-.-.-), encoded by SUR2. PMID 18296751, 9368039.
- ceramide-2 (C26) + H+ + NADPH + oxygen → ceramide-3 (C26) + H2O + NADP(+) in the endoplasmic reticulum. ceramide-3 synthase (26C) (EC 1.-.-.-), encoded by SCS7. PMID 18296751, 9368039.
- ceramide-3 (C26) + H+ + NADPH + oxygen → ceramide-4 (C26) + H2O + NADP(+) in the endoplasmic reticulum. ceramide-4 synthase (26C) (EC 1.-.-.-), encoded by SCS7. PMID 18296751, 9368039.
- ceramide-2 (C26) + H2O → cerotic acid + phytosphingosine in the endoplasmic reticulum. dihydroceramidase (EC 3.5.1.-), encoded by YDC1. PMID 10900202, 18296751. model.S(611,300) curated (PR #222)
- cerotic acid + sphinganine ⇌ ceramide-1 (C26) + H2O in the endoplasmic reticulum. dihydroceramidase (EC 3.5.1.-), encoded by YDC1. PMID 10900202, 18296751. model.S(611,298) curated (PR #222)
- ceramide-1 (C26) + H+ + NADPH + oxygen → ceramide-2' (C26) + H2O + NADP(+) in the endoplasmic reticulum. ceramide-1 hydroxylase (26C) (EC 1.-.-.-), encoded by SCS7. PMID 18296751, 9368039.
- H2O + mannosylinositol phosphorylceramide B' (C24) → ceramide-2' (C24) + mannose-1D-myo-inositol 1-phosphate in the endoplasmic reticulum. IPS phospholipase C (EC 3.1.4.-), encoded by ISC1. PMID 11006294, 18296751.
- H2O + mannosylinositol phosphorylceramide B' (C26) → ceramide-2' (C26) + mannose-1D-myo-inositol 1-phosphate in the endoplasmic reticulum. IPS phospholipase C (EC 3.1.4.-), encoded by ISC1. PMID 11006294, 18296751.
- H2O + mannosylinositol phosphorylceramide B (C24) → ceramide-2 (C24) + mannose-1D-myo-inositol 1-phosphate in the endoplasmic reticulum. IPS phospholipase C (EC 3.1.4.-), encoded by ISC1. PMID 11006294, 18296751.
- H2O + mannosylinositol phosphorylceramide B (C26) → ceramide-2 (C26) + mannose-1D-myo-inositol 1-phosphate in the endoplasmic reticulum. IPS phospholipase C (EC 3.1.4.-), encoded by ISC1. PMID 11006294, 18296751.
- H2O + mannosylinositol phosphorylceramide C (C24) → ceramide-3 (C24) + mannose-1D-myo-inositol 1-phosphate in the endoplasmic reticulum. IPS phospholipase C (EC 3.1.4.-), encoded by ISC1. PMID 11006294, 18296751.
- H2O + mannosylinositol phosphorylceramide C (C26) → ceramide-3 (C26) + mannose-1D-myo-inositol 1-phosphate in the endoplasmic reticulum. IPS phospholipase C (EC 3.1.4.-), encoded by ISC1. PMID 11006294, 18296751.
- H2O + mannosylinositol phosphorylceramide D (C24) → ceramide-4 (C24) + mannose-1D-myo-inositol 1-phosphate in the endoplasmic reticulum. IPS phospholipase C (EC 3.1.4.-), encoded by ISC1. PMID 11006294, 18296751.
- H2O + mannosylinositol phosphorylceramide D (C26) → ceramide-4 (C26) + mannose-1D-myo-inositol 1-phosphate in the endoplasmic reticulum. IPS phospholipase C (EC 3.1.4.-), encoded by ISC1. PMID 11006294, 18296751.
- H2O + inositol phosphomannosylinositol phosphoceramide A (C24) → ceramide-1 (C24) + mannose-(1D-myo-inositol 1-phosphate)2 in the endoplasmic reticulum. IPS phospholipase C (EC 3.1.4.-), encoded by ISC1. PMID 11006294, 18296751.
- H2O + inositol phosphomannosylinositol phosphoceramide A (C26) → ceramide-1 (C26) + mannose-(1D-myo-inositol 1-phosphate)2 in the endoplasmic reticulum. IPS phospholipase C (EC 3.1.4.-), encoded by ISC1. PMID 11006294, 18296751.
- H2O + inositol phosphomannosylinositol phosphoceramide B' (C24) → ceramide-2' (C24) + mannose-(1D-myo-inositol 1-phosphate)2 in the endoplasmic reticulum. IPS phospholipase C (EC 3.1.4.-), encoded by ISC1. PMID 11006294, 18296751.
- H2O + inositol phosphomannosylinositol phosphoceramide B' (C26) → ceramide-2' (C26) + mannose-(1D-myo-inositol 1-phosphate)2 in the endoplasmic reticulum. IPS phospholipase C (EC 3.1.4.-), encoded by ISC1. PMID 11006294, 18296751.
- H2O + inositol phosphomannosylinositol phosphoceramide B (C24) → ceramide-2 (C24) + mannose-(1D-myo-inositol 1-phosphate)2 in the endoplasmic reticulum. IPS phospholipase C (EC 3.1.4.-), encoded by ISC1. PMID 11006294, 18296751.
- H2O + inositol phosphomannosylinositol phosphoceramide B (C26) → ceramide-2 (C26) + mannose-(1D-myo-inositol 1-phosphate)2 in the endoplasmic reticulum. IPS phospholipase C (EC 3.1.4.-), encoded by ISC1. PMID 11006294, 18296751.
- H2O + inositol phosphomannosylinositol phosphoceramide C (C24) → ceramide-3 (C24) + mannose-(1D-myo-inositol 1-phosphate)2 in the endoplasmic reticulum. IPS phospholipase C (EC 3.1.4.-), encoded by ISC1. PMID 11006294, 18296751.
- H2O + inositol phosphomannosylinositol phosphoceramide C (C26) → ceramide-3 (C26) + mannose-(1D-myo-inositol 1-phosphate)2 in the endoplasmic reticulum. IPS phospholipase C (EC 3.1.4.-), encoded by ISC1. PMID 11006294, 18296751.
- H2O + inositol phosphomannosylinositol phosphoceramide D (C24) → ceramide-4 (C24) + mannose-(1D-myo-inositol 1-phosphate)2 in the endoplasmic reticulum. IPS phospholipase C (EC 3.1.4.-), encoded by ISC1. PMID 11006294, 18296751.
- H2O + inositol phosphomannosylinositol phosphoceramide D (C26) → ceramide-4 (C26) + mannose-(1D-myo-inositol 1-phosphate)2 in the endoplasmic reticulum. IPS phospholipase C (EC 3.1.4.-), encoded by ISC1. PMID 11006294, 18296751.
- H2O + inositol-P-ceramide A (C24) → 1D-myo-inositol 3-phosphate + ceramide-1 (C24) + 2 H+ in the mitochondrion. IPS phospholipase C (EC 3.1.4.-), encoded by ISC1. PMID 17880915, 18296751. model.S(606,481) curated (PR #222)
- H2O + inositol-P-ceramide A (C26) → 1D-myo-inositol 3-phosphate + ceramide-1 (C26) + 2 H+ in the mitochondrion. IPS phospholipase C (EC 3.1.4.-), encoded by ISC1. PMID 17880915, 18296751. model.S(606,482) curated (PR #222)
- H2O + inositol-P-ceramide B' (C24) → 1D-myo-inositol 3-phosphate + ceramide-2' (C24) + 2 H+ in the mitochondrion. IPS phospholipase C (EC 3.1.4.-), encoded by ISC1. PMID 17880915, 18296751. model.S(606,483) curated (PR #222)
- H2O + inositol-P-ceramide B' (C26) → 1D-myo-inositol 3-phosphate + ceramide-2' (C26) + 2 H+ in the mitochondrion. IPS phospholipase C (EC 3.1.4.-), encoded by ISC1. PMID 17880915, 18296751. model.S(606,484) curated (PR #222)
- H2O + inositol-P-ceramide B (C24) → 1D-myo-inositol 3-phosphate + ceramide-2 (C24) + 2 H+ in the mitochondrion. IPS phospholipase C (EC 3.1.4.-), encoded by ISC1. PMID 17880915, 18296751. model.S(606,485) curated (PR #222)
- H2O + inositol-P-ceramide B (C26) → 1D-myo-inositol 3-phosphate + ceramide-2 (C26) + 2 H+ in the mitochondrion. IPS phospholipase C (EC 3.1.4.-), encoded by ISC1. PMID 17880915, 18296751. model.S(606,486) curated (PR #222)
- H2O + inositol-P-ceramide C (C24) → 1D-myo-inositol 3-phosphate + ceramide-3 (C24) + 2 H+ in the mitochondrion. IPS phospholipase C (EC 3.1.4.-), encoded by ISC1. PMID 17880915, 18296751. model.S(606,487) curated (PR #222)
- H2O + inositol-P-ceramide C (C26) → 1D-myo-inositol 3-phosphate + ceramide-3 (C26) + 2 H+ in the mitochondrion. IPS phospholipase C (EC 3.1.4.-), encoded by ISC1. PMID 17880915, 18296751. model.S(606,488) curated (PR #222)
- H2O + inositol-P-ceramide D (C24) → 1D-myo-inositol 3-phosphate + ceramide-4 (C24) + 2 H+ in the mitochondrion. IPS phospholipase C (EC 3.1.4.-), encoded by ISC1. PMID 17880915, 18296751. model.S(606,489) curated (PR #222)
- H2O + inositol-P-ceramide D (C26) → 1D-myo-inositol 3-phosphate + ceramide-4 (C26) + 2 H+ in the mitochondrion. IPS phospholipase C (EC 3.1.4.-), encoded by ISC1. PMID 17880915, 18296751. model.S(606,490) curated (PR #222)
- H2O + mannosylinositol phosphorylceramide A (C24) → ceramide-1 (C24) + mannose-1D-myo-inositol 1-phosphate in the mitochondrion. IPS phospholipase C (EC 3.1.4.-), encoded by ISC1. PMID 17880915, 18296751.
- H2O + mannosylinositol phosphorylceramide A (C26) → ceramide-1 (C26) + mannose-1D-myo-inositol 1-phosphate in the mitochondrion. IPS phospholipase C (EC 3.1.4.-), encoded by ISC1. PMID 17880915, 18296751.
- H2O + mannosylinositol phosphorylceramide B' (C24) → ceramide-2' (C24) + mannose-1D-myo-inositol 1-phosphate in the mitochondrion. IPS phospholipase C (EC 3.1.4.-), encoded by ISC1. PMID 17880915, 18296751.
- H2O + mannosylinositol phosphorylceramide B' (C26) → ceramide-2' (C26) + mannose-1D-myo-inositol 1-phosphate in the mitochondrion. IPS phospholipase C (EC 3.1.4.-), encoded by ISC1. PMID 17880915, 18296751.
- H2O + mannosylinositol phosphorylceramide B (C24) → ceramide-2 (C24) + mannose-1D-myo-inositol 1-phosphate in the mitochondrion. IPS phospholipase C (EC 3.1.4.-), encoded by ISC1. PMID 17880915, 18296751.
- H2O + mannosylinositol phosphorylceramide B (C26) → ceramide-2 (C26) + mannose-1D-myo-inositol 1-phosphate in the mitochondrion. IPS phospholipase C (EC 3.1.4.-), encoded by ISC1. PMID 17880915, 18296751.
- H2O + mannosylinositol phosphorylceramide C (C24) → ceramide-3 (C24) + mannose-1D-myo-inositol 1-phosphate in the mitochondrion. IPS phospholipase C (EC 3.1.4.-), encoded by ISC1. PMID 17880915, 18296751.
- H2O + mannosylinositol phosphorylceramide C (C26) → ceramide-3 (C26) + mannose-1D-myo-inositol 1-phosphate in the mitochondrion. IPS phospholipase C (EC 3.1.4.-), encoded by ISC1. PMID 17880915, 18296751.
- H2O + mannosylinositol phosphorylceramide D (C24) → ceramide-4 (C24) + mannose-1D-myo-inositol 1-phosphate in the mitochondrion. IPS phospholipase C (EC 3.1.4.-), encoded by ISC1. PMID 17880915, 18296751.
- H2O + mannosylinositol phosphorylceramide D (C26) → ceramide-4 (C26) + mannose-1D-myo-inositol 1-phosphate in the mitochondrion. IPS phospholipase C (EC 3.1.4.-), encoded by ISC1. PMID 17880915, 18296751.
- H2O + inositol phosphomannosylinositol phosphoceramide A (C24) → ceramide-1 (C24) + mannose-(1D-myo-inositol 1-phosphate)2 in the mitochondrion. IPS phospholipase C (EC 3.1.4.-), encoded by ISC1. PMID 17880915, 18296751.
- H2O + inositol phosphomannosylinositol phosphoceramide A (C26) → ceramide-1 (C26) + mannose-(1D-myo-inositol 1-phosphate)2 in the mitochondrion. IPS phospholipase C (EC 3.1.4.-), encoded by ISC1. PMID 17880915, 18296751.
- H2O + inositol phosphomannosylinositol phosphoceramide B' (C24) → ceramide-2' (C24) + mannose-(1D-myo-inositol 1-phosphate)2 in the mitochondrion. IPS phospholipase C (EC 3.1.4.-), encoded by ISC1. PMID 17880915, 18296751.
- H2O + inositol phosphomannosylinositol phosphoceramide B' (C26) → ceramide-2' (C26) + mannose-(1D-myo-inositol 1-phosphate)2 in the mitochondrion. IPS phospholipase C (EC 3.1.4.-), encoded by ISC1. PMID 17880915, 18296751.
- H2O + inositol phosphomannosylinositol phosphoceramide B (C24) → ceramide-2 (C24) + mannose-(1D-myo-inositol 1-phosphate)2 in the mitochondrion. IPS phospholipase C (EC 3.1.4.-), encoded by ISC1. PMID 17880915, 18296751.
- H2O + inositol phosphomannosylinositol phosphoceramide B (C26) → ceramide-2 (C26) + mannose-(1D-myo-inositol 1-phosphate)2 in the mitochondrion. IPS phospholipase C (EC 3.1.4.-), encoded by ISC1. PMID 17880915, 18296751.
- H2O + inositol phosphomannosylinositol phosphoceramide C (C24) → ceramide-3 (C24) + mannose-(1D-myo-inositol 1-phosphate)2 in the mitochondrion. IPS phospholipase C (EC 3.1.4.-), encoded by ISC1. PMID 17880915, 18296751.
- H2O + inositol phosphomannosylinositol phosphoceramide C (C26) → ceramide-3 (C26) + mannose-(1D-myo-inositol 1-phosphate)2 in the mitochondrion. IPS phospholipase C (EC 3.1.4.-), encoded by ISC1. PMID 17880915, 18296751.
- H2O + inositol phosphomannosylinositol phosphoceramide D (C24) → ceramide-4 (C24) + mannose-(1D-myo-inositol 1-phosphate)2 in the mitochondrion. IPS phospholipase C (EC 3.1.4.-), encoded by ISC1. PMID 17880915, 18296751.
- H2O + inositol phosphomannosylinositol phosphoceramide D (C26) → ceramide-4 (C26) + mannose-(1D-myo-inositol 1-phosphate)2 in the mitochondrion. IPS phospholipase C (EC 3.1.4.-), encoded by ISC1. PMID 17880915, 18296751.
- H2O + inositol-P-ceramide A (C24) → 1D-myo-inositol 1-phosphate + ceramide-1 (C24) + 2 H+ in the endoplasmic reticulum. IPS phospholipase C (EC 3.1.4.-), encoded by ISC1. PMID 11006294, 18296751. model.S(602,511) curated (PR #222)
- H2O + inositol-P-ceramide A (C26) → 1D-myo-inositol 1-phosphate + ceramide-1 (C26) + 2 H+ in the endoplasmic reticulum. IPS phospholipase C (EC 3.1.4.-), encoded by ISC1. PMID 11006294, 18296751. model.S(602,512) curated (PR #222)
- H2O + inositol-P-ceramide B' (C24) → 1D-myo-inositol 1-phosphate + ceramide-2' (C24) + 2 H+ in the endoplasmic reticulum. IPS phospholipase C (EC 3.1.4.-), encoded by ISC1. PMID 11006294, 18296751. model.S(602,513) curated (PR #222)
- H2O + inositol-P-ceramide B' (C26) → 1D-myo-inositol 1-phosphate + ceramide-2' (C26) + 2 H+ in the endoplasmic reticulum. IPS phospholipase C (EC 3.1.4.-), encoded by ISC1. PMID 11006294, 18296751. model.S(602,514) curated (PR #222)
- H2O + inositol-P-ceramide B (C24) → 1D-myo-inositol 1-phosphate + ceramide-2 (C24) + 2 H+ in the endoplasmic reticulum. IPS phospholipase C (EC 3.1.4.-), encoded by ISC1. PMID 11006294, 18296751. model.S(602,515) curated (PR #222)
- H2O + inositol-P-ceramide B (C26) → 1D-myo-inositol 1-phosphate + ceramide-2 (C26) + 2 H+ in the endoplasmic reticulum. IPS phospholipase C (EC 3.1.4.-), encoded by ISC1. PMID 11006294, 18296751. model.S(602,516) curated (PR #222)
- H2O + inositol-P-ceramide C (C24) → 1D-myo-inositol 1-phosphate + ceramide-3 (C24) + 2 H+ in the endoplasmic reticulum. IPS phospholipase C (EC 3.1.4.-), encoded by ISC1. PMID 11006294, 18296751. model.S(602,517) curated (PR #222)
- H2O + inositol-P-ceramide C (C26) → 1D-myo-inositol 1-phosphate + ceramide-3 (C26) + 2 H+ in the endoplasmic reticulum. IPS phospholipase C (EC 3.1.4.-), encoded by ISC1. PMID 11006294, 18296751. model.S(602,518) curated (PR #222)
- H2O + inositol-P-ceramide D (C24) → 1D-myo-inositol 1-phosphate + ceramide-4 (C24) + 2 H+ in the endoplasmic reticulum. IPS phospholipase C (EC 3.1.4.-), encoded by ISC1. PMID 11006294, 18296751. model.S(602,519) curated (PR #222)
- H2O + inositol-P-ceramide D (C26) → 1D-myo-inositol 1-phosphate + ceramide-4 (C26) + 2 H+ in the endoplasmic reticulum. IPS phospholipase C (EC 3.1.4.-), encoded by ISC1. PMID 11006294, 18296751. model.S(602,520) curated (PR #222)
- phytosphingosine 1-phosphate → 2-hydroxyhexadecanal + O-phosphoethanolamine in the endoplasmic reticulum. Phytosphingosine phosphate lyase (EC 4.1.2.27), encoded by DPL1. PMID 18296751, 9334171.
- sphinganine 1-phosphate → hexadecanal + O-phosphoethanolamine in the endoplasmic reticulum. sphinganine phosphate lyase (EC 4.1.2.27), encoded by DPL1. PMID 18296751, 9334171.
- H2O + phytosphingosine 1-phosphate → phosphate + phytosphingosine in the endoplasmic reticulum. sphingoid base-phosphate phosphatase (phytosphingosine 1-phosphate) (EC 3.1.3.-), encoded by LCB3 or YSR3. PMID 18296751, 9353337, 9419344.
- H2O + sphinganine 1-phosphate → phosphate + sphinganine in the endoplasmic reticulum. sphingoid base-phosphate phosphatase (sphinganine 1-phosphatase) (EC 3.1.3.-), encoded by LCB3 or YSR3. PMID 18296751, 9353337, 9419344.
- H+ + NADPH + oxygen + sphinganine → H2O + NADP(+) + phytosphingosine in the endoplasmic reticulum. phytosphingosine synthesis (EC 1.-.-.-), encoded by SUR2. PMID 18296751, 9368039. MetaNetX ID curated (PR #220) | alternative MetaNetX ID MNXR110321 (PR #220)